halo_keggmodel_1 (Halo-GEM): Pantothenate and CoA biosynthesis
Organism: an organism that the file does not name
21 reactions and 28 genes.

reaction | equation | compartment | EC | gene rule | PMID
R00006: pyruvate:pyruvate acetaldehydetransferase (decarboxylating); | 2 Pyruvate → CO2 + 2-Acetolactate | system | 2.2.1.6 | g1284 or g1283 | -
R03051: 2,3-Dihydroxy-3-methylbutanoate:NADP+ oxidoreductase (isomerizing) | NADPH + H+ + 2-Acetolactate → NADP+ + 2,3-Dihydroxy-3-methylbutanoate | system | 1.1.1.86 | g1281 | -
R01209: 2,3-Dihydroxy-3-methylbutanoate hydro-lyase | 2,3-Dihydroxy-3-methylbutanoate → H2O + 3-Methyl-2-oxobutanoic acid | system | 4.2.1.9 | g0624 or g0750 | -
R01214: L-Valine:2-oxoglutarate aminotransferase | 2-Oxoglutarate + L-Valine ⇌ L-Glutamate + 3-Methyl-2-oxobutanoic acid | system | 2.6.1.6, 2.6.1.42 | g2635 or g2530 | -
R01226: 5,10-Methylenetetrahydrofolate:3-methyl-2-oxobutanoate hydroxymethyltransferase | H2O + 3-Methyl-2-oxobutanoic acid + 5,10-Methylenetetrahydrofolate ⇌ Tetrahydrofolate + 2-Dehydropantoate | system | 2.1.2.11 | g2302 | -
R02472: (R)-Pantoate:NADP+ 2-oxidoreductase | NADP+ + (R)-Pantoate ⇌ NADPH + H+ + 2-Dehydropantoate | system | 1.1.1.169 | g0241 | -
R00489: L-aspartate 1-carboxy-lyase (beta-alanine-forming) | L-Aspartate ⇌ CO2 + beta-Alanine | system | 4.1.1.11, 4.1.1.15 | g2300 or g1819 | -
R00905: 3-ureidopropanoate amidohydrolase | H2O + 3-Ureidopropionate ⇌ CO2 + Ammonia + beta-Alanine | system | 3.5.1.6 | g1479 or g1458 or g1434 | -
R02473: (R)-Pantoate:beta-alanine ligase (AMP-forming) | ATP + beta-Alanine + (R)-Pantoate ⇌ Diphosphate + AMP + Pantothenate | system | 6.3.2.1 | g0037 or g2301 | -
R03018: ATP:pantothenate 4'-phosphotransferase | ATP + Pantothenate ⇌ ADP + D-4'-Phosphopantothenate | system | 2.7.1.33 | g3005 or g2102 or g2103 | -
R04231: (R)-4'-phosphopantothenate:L-cysteine ligase | CTP + L-Cysteine + D-4'-Phosphopantothenate ⇌ Diphosphate + CMP + (R)-4'-Phosphopantothenoyl-L-cysteine | system | 6.3.2.5 | g2442 | -
R03269: N-[(R)-4'-Phosphopantothenoyl]-L-cysteine carboxy-lyase | (R)-4'-Phosphopantothenoyl-L-cysteine ⇌ CO2 + Pantetheine 4'-phosphate | system | 4.1.1.36 | g2442 | -
R03035: ATP:pantetheine-4'-phosphate adenylyltransferase | ATP + Pantetheine 4'-phosphate ⇌ Diphosphate + Dephospho-CoA | system | 2.7.7.3 | g1222 | -
R00130: ATP:dephospho-CoA 3'-phosphotransferase | ATP + Dephospho-CoA ⇌ ADP + CoA | system | 2.7.1.24 | g0029 | -
R03036: Dephospho-CoA nucleotidohydrolase | H2O + Dephospho-CoA ⇌ AMP + Pantetheine 4'-phosphate | system | 3.6.1.9 | g0271 | -
R00977: 5,6-dihydrouracil:NAD+ oxidoreductase | NAD+ + 5,6-Dihydrouracil ⇌ NADH + H+ + Uracil | system | 1.3.1.1 | g1436 or g1437 | -
R02269: 5,6-Dihydrouracil amidohydrolase | H2O + 5,6-Dihydrouracil ⇌ 3-Ureidopropionate | system | 3.5.2.2 | g1435 | -
R02971: ATP:pantothenate 4'-phosphotransferase | ATP + Pantetheine → ADP + Pantetheine 4'-phosphate | system | 2.7.1.33, 2.7.1.34 | g3005 or g2102 or g2103 | -
R04391: ATP:pantothenate 4'-phosphotransferase | ATP + N-((R)-Pantothenoyl)-L-cysteine → ADP + (R)-4'-Phosphopantothenoyl-L-cysteine | system | 2.7.1.33 | g3005 or g2102 or g2103 | -
R01623: [Acyl-carrier-protein] 4'-pantetheine-phosphohydrolase | H2O + Acyl-carrier protein → Pantetheine 4'-phosphate + Apo-[acyl-carrier-protein] | system | 3.1.4.14 | g3251 | -
R01625: CoA:apo-[acyl-carrier-protein] pantetheinephosphotransferase | CoA + Apo-[acyl-carrier-protein] → Adenosine 3',5'-bisphosphate + Acyl-carrier protein | system | 2.7.8.7, 2.7.8.- | g0276 | -

Genes: g1284, g1283, g0029, g2300, g1819, g1479, g1458, g1434, g1436, g1437, g0624, g0750, g2635, g2530, g2302, g3251, g0276, g1435, g0241, g0037, g2301, g3005, g2102, g2103, g1222, g0271, g1281, g2442